NAD metabolism in Escherichia coli P0299438 3
Subsystem of AGORA2 Escherichia coli P0299438 3, a genome-scale metabolic model of Escherichia coli P0299438 3, version 2.01. It holds 18 reactions and 16 genes.

- L-aspartate + Water + O2 → Hydrogen peroxide + Ammonium + Oxaloacetate in the cytosol. L-aspartate oxidase (EC 1.4.3.16), encoded by ECP02994383_RS14650.
- L-aspartate + Fumarate → proton + Iminoaspartate + Succinate in the cytosol. L-aspartate oxidase (EC 1.4.3.16), no gene assigned.
- Dihydroxyacetone phosphate + Iminoaspartate → 2 Water + hydrogenphosphate + quinolinate(2-) in the cytosol. quinolinate synthase (EC 4.1.99.-), encoded by 1116038.3.693.peg.
- 2 proton + 5-Phospho-alpha-D-ribose 1-diphosphate + quinolinate(2-) → Carbon dioxide + Nicotinate D-ribonucleotide + Diphosphate in the cytosol. Nicotinate-Nucleotide Diphosphorylase (Carboxylating) (EC 2.4.2.19), encoded by 1116038.3.106.peg.
- ATP + proton + Nicotinate D-ribonucleotide → Deamino-NAD+ + Diphosphate in the cytosol. Nicotinate-Nucleotide Adenylyltransferase (EC 2.7.7.1, 2.7.7.18), encoded by 1116038.3.581_4.peg.
- ATP + Deamino-NAD+ + Ammonium → AMP + proton + Nicotinamide adenine dinucleotide + Diphosphate in the cytosol. NAD synthase (nh3) (EC 6.3.1.5, 6.3.5.1), encoded by 1116038.3.1791.peg.
- 5,6-Dimethylbenzimidazole + Nicotinate D-ribonucleotide → N1-(5-Phospho-alpha-D-ribosyl)-5,6-dimethylbenzimidazole + proton + Nicotinate in the cytosol. Nicotinate-nucleotide dimethylbenzimidazole phosphoribosyltransferase (EC 2.4.2.21), encoded by ECP02994383_RS11160.
- proton + Nicotinate + 5-Phospho-alpha-D-ribose 1-diphosphate → Nicotinate D-ribonucleotide + Diphosphate in the cytosol. NAPRTase (EC 2.4.2.11), encoded by ECP02994383_RS05025.
- Water + Nicotinate D-ribonucleotide → Nicotinate D-ribonucleoside + hydrogenphosphate in the cytosol. Nicotinate D-Ribonucleotide Phosphohydrolase (EC 3.1.3.-, 3.1.3.5), encoded by ECP02994383_RS02545.
- proton + Nicotinate + alpha-D-Ribose 1-phosphate ⇌ Nicotinate D-ribonucleoside + hydrogenphosphate in the cytosol. nucleotide phosphatase (EC 2.4.2.1), encoded by ECP02994383_RS24775.
- L-aspartate + O2 → Hydrogen peroxide + proton + Iminoaspartate in the cytosol. L-aspartate oxidase (EC 1.4.3.16), encoded by 1116038.3.2841.peg.
- ATP + Nicotinamide adenine dinucleotide → ADP + proton + Nicotinamide adenine dinucleotide phosphate in the cytosol. NAD Kinase (EC 2.7.1.23), encoded by ECP02994383_RS14860.
- dTTP + Nicotinamide adenine dinucleotide → dTDP + proton + Nicotinamide adenine dinucleotide phosphate in the cytosol. NAD kinase (dTTP) (EC 2.7.1.23), encoded by ECP02994383_RS14860.
- ATP + proton + NMN → Nicotinamide adenine dinucleotide + Diphosphate in the cytosol. nicotinamide-nucleotide adenylyltransferase (EC 2.7.7.1, 2.7.7.18), encoded by ECP02994383_RS24805.
- ADP + proton + NMN → ATP + N-Ribosylnicotinamide in the cytosol. NMN phosphatase (EC 3.1.3.2), encoded by ECP02994383_RS24805.
- hydrogenphosphate + N-Ribosylnicotinamide ⇌ proton + Nicotinamide + alpha-D-Ribose 1-phosphate in the cytosol. Purine-Nucleoside Phosphorylase (EC 2.4.2.-, 2.4.2.1), encoded by ECP02994383_RS24775.
- Water + Nicotinamide → Nicotinate + Ammonium in the cytosol. nicotinamidase (EC 3.5.1.19), encoded by ECP02994383_RS09440.
- Nicotinamide adenine dinucleotide + Nicotinamide adenine dinucleotide phosphate - reduced ⇌ Nicotinamide adenine dinucleotide - reduced + Nicotinamide adenine dinucleotide phosphate in the cytosol. NAD(P) transhydrogenase (B-specific) (EC 1.6.1.1), encoded by ECP02994383_RS22450 or ECP02994383_RS08560 or ECP02994383_RS08555.